Lactobacillus acetotolerans strain UBA5470 (Tjmoutinho/Lactobacillus): Fatty acid elongation
Organism: Lactobacillus acetotolerans
6 reactions and 1 gene.
The model file names no subsystems; reactions are grouped by the subsystem or pathway that their identifiers have in BiGG, VMH, KEGG or MetaCyc, so a group may be only a fragment of its pathway.

1. Hexanoyl-CoA:acetyl-CoA C-acyltransferase, EC 2.3.1.16
   Acetyl-CoA + Hexanoyl-CoA ⇌ CoA + 3-Oxooctanoyl-CoA  (cytosol)
   Genes: 1600_._26_._peg_._716

2. Octanoyl-CoA:acetyl-CoA C-acyltransferase, EC 2.3.1.16
   Acetyl-CoA + Octanoyl-CoA ⇌ CoA + 3-Oxodecanoyl-CoA  (cytosol)
   Genes: 1600_._26_._peg_._716

3. myristoyl-CoA:acetylCoA C-myristoyltransferase, EC 2.3.1.155, 2.3.1.16
   Acetyl-CoA + Myristoyl-CoA ⇌ CoA + 3-Oxopalmitoyl-CoA  (cytosol)
   Genes: 1600_._26_._peg_._716

4. Decanoyl-CoA:acetyl-CoA C-acyltransferase, EC 2.3.1.16
   Acetyl-CoA + Decanoyl-CoA ⇌ CoA + 3-Oxododecanoyl-CoA  (cytosol)
   Genes: 1600_._26_._peg_._716

5. butanoyl-CoA:acetyl-CoA C-butanoyltransferase, EC 2.3.1.16, 2.3.1.9
   Acetyl-CoA + Butyryl-CoA ⇌ CoA + 3-Oxohexanoyl-CoA  (cytosol)
   Genes: 1600_._26_._peg_._716 or 1600_._26_._peg_._716

6. Lauroyl-CoA:acetyl-CoA C-acyltransferase, EC 2.3.1.16
   Acetyl-CoA + Lauroyl-CoA ⇌ CoA + 3-Oxotetradecanoyl-CoA  (cytosol)
   Genes: 1600_._26_._peg_._716